AGORA2 Escherichia coli E2348 69: Tetrahydrobiopterin metabolism
Organism: Escherichia coli E2348 69
3 reactions and 2 genes.

1. 6, 7-Dihydropteridine Reductase, EC 1.5.1.34
   6,7-dihydrobiopterin + H+ + NADH → NAD+ + 5,6,7,8-tetrahydrobiopterin  (cytosol)
   Genes: L890_RS23490

2. GTP Cyclohydrolase I, EC 3.5.4.16
   GTP + H2O → 7,8-dihydroneopterin 3-triphosphate(4-) + Formate + H+  (cytosol)
   Genes: 216593.1.2595_1.peg

3. NADPH:6, 7-Dihydropteridine Oxidoreductase Ec:1.5.1.34
   6,7-dihydrobiopterin + H+ + NADPH → NADP+ + 5,6,7,8-tetrahydrobiopterin  (cytosol)
   Genes: L890_RS23490

Genes: L890_RS23490, 216593.1.2595_1.peg